ADP-L-glycero-beta-D-manno-heptose biosynthesis in an organism or community that the file does not name
Subsystem of output_pathwaytools_LF82 (PaulineGHG/aucomana), a genome-scale metabolic model of an organism or community that the file does not name. It holds 3 reactions and 3 genes.

- ADP-D-glycero-β-D-manno-heptose -> ADP-L-glycero-β-D-manno-heptose in the cytosol. adP-L-glycero-D-manno-heptose-6-epimerase, encoded by LF82_1848.
- D-sedoheptulose 7-phosphate -> D-glycero-D-manno-heptose 7-phosphate in the cytosol. Phosphoheptose isomerase, encoded by LF82_1217.
- D-glycero-β-D-manno-heptose 1,7-bisphosphate + H2O -> D-glycero-β-D-manno-heptose 1-phosphate + phosphate in the cytosol. D,D-heptose 1,7-bisphosphate phosphatase, encoded by LF82_0901.

Genes: LF82_1848, LF82_1217, LF82_0901